One subsystem of AGORA 1.03 Escherichia coli O157:H7 str. Sakai, a genome-scale metabolic model of Escherichia coli O157:H7 str. Sakai: 140 reactions and 13 genes.

1. 2-methylpropionyl-ACPmalonyl-[acyl-carrier-protein] C-acyltransferase (decarboxylating)
   2-methylpropionyl-ACP,isobutyryl-ACP + H+ + Malonyl-[acyl-carrier protein] => 4-methyl-3-oxo-pentanoyl-ACP + acyl carrier protein + CO2  (cytosol)
   Genes: 386585.9.peg.1569 and 386585.9.peg.1573

2. 4-methyl-3-oxo-pentanoyl-ACPNADP+ oxidoreductase
   4-methyl-3-oxo-pentanoyl-ACP + H+ + NADPH <=> 4-methyl-3-hydroxy-pentanoyl-ACP + NADP+  (cytosol)
   Genes: 386585.9.peg.1571 or 386585.9.peg.3149

3. 4-methyl-3-hydroxy-pentanoyl-ACP hydro-lyase
   4-methyl-3-hydroxy-pentanoyl-ACP => 4-methyl-trans-pent-2-enoyl-ACP + H2O  (cytosol)
   Genes: 386585.9.peg.285

4. 4-methyl-trans-pent-2-enoyl-ACPNAD+ oxidoreductase (A-specific)
   4-methyl-trans-pent-2-enoyl-ACP + H+ + NADH => 4-methyl-pentanoyl-ACP + NAD+  (cytosol)
   Genes: 386585.9.peg.1962

5. 4-methyl-pentanoyl-ACPmalonyl-[acyl-carrier-protein] C-acyltransferase (decarboxylating)
   4-methyl-pentanoyl-ACP + H+ + Malonyl-[acyl-carrier protein] => 6-methyl-3-oxo-heptanoyl-ACP + acyl carrier protein + CO2  (cytosol)
   Genes: 386585.9.peg.1569 and 386585.9.peg.1573

6. 6-methyl-3-oxo-heptanoyl-ACPNADP+ oxidoreductase
   6-methyl-3-oxo-heptanoyl-ACP + H+ + NADPH <=> 6-methyl-3-hydroxy-heptanoyl-ACP + NADP+  (cytosol)
   Genes: 386585.9.peg.1571 or 386585.9.peg.3149

7. 6-methyl-3-hydroxy-heptanoyl-ACP hydro-lyase
   6-methyl-3-hydroxy-heptanoyl-ACP => 6-methyl-trans-hept-2-enoyl-ACP + H2O  (cytosol)
   Genes: 386585.9.peg.285

8. 6-methyl-trans-hept-2-enoyl-ACPNAD+ oxidoreductase (A-specific)
   6-methyl-trans-hept-2-enoyl-ACP + H+ + NADH => 6-methyl-heptanoyl-ACP + NAD+  (cytosol)
   Genes: 386585.9.peg.1962

9. 6-methyl-heptanoyl-ACPmalonyl-[acyl-carrier-protein] C-acyltransferase (decarboxylating)
   6-methyl-heptanoyl-ACP + H+ + Malonyl-[acyl-carrier protein] => 8-methyl-3-oxo-nonanoyl-ACP + acyl carrier protein + CO2  (cytosol)
   Genes: 386585.9.peg.1569 and 386585.9.peg.1573

10. 8-methyl-3-oxo-nonanoyl-ACPNADP+ oxidoreductase
   8-methyl-3-oxo-nonanoyl-ACP + H+ + NADPH <=> 8-methyl-3-hydroxy-nonanoyl-ACP + NADP+  (cytosol)
   Genes: 386585.9.peg.1571 or 386585.9.peg.3149

11. 8-methyl-3-hydroxy-nonanoyl-ACP hydro-lyase
   8-methyl-3-hydroxy-nonanoyl-ACP => 8-methyl-trans-non-2-enoyl-ACP + H2O  (cytosol)
   Genes: 386585.9.peg.285

12. 8-methyl-trans-non-2-enoyl-ACPNAD+ oxidoreductase (A-specific)
   8-methyl-trans-non-2-enoyl-ACP + H+ + NADH => 8-methyl-nonanoyl-ACP + NAD+  (cytosol)
   Genes: 386585.9.peg.1962

13. 8-methyl-nonanoyl-ACPmalonyl-[acyl-carrier-protein] C-acyltransferase (decarboxylating)
   8-methyl-nonanoyl-ACP + H+ + Malonyl-[acyl-carrier protein] => 10-methyl-3-oxo-undecanoyl-ACP + acyl carrier protein + CO2  (cytosol)
   Genes: 386585.9.peg.1569 and 386585.9.peg.1573

14. 10-methyl-3-oxo-undecanoyl-ACPNADP+ oxidoreductase
   10-methyl-3-oxo-undecanoyl-ACP + H+ + NADPH <=> 10-methyl-3-hydroxy-undecanoyl-ACP + NADP+  (cytosol)
   Genes: 386585.9.peg.1571 or 386585.9.peg.3149

15. 10-methyl-3-hydroxy-undecanoyl-ACP hydro-lyase
   10-methyl-3-hydroxy-undecanoyl-ACP => 10-methyl-trans-undec-2-enoyl-ACP + H2O  (cytosol)
   Genes: 386585.9.peg.285

16. 10-methyl-trans-undec-2-enoyl-ACPNAD+ oxidoreductase (A-specific)
   10-methyl-trans-undec-2-enoyl-ACP + H+ + NADH => 10-methyl-undecanoyl-ACP + NAD+  (cytosol)
   Genes: 386585.9.peg.1962

17. 10-methyl-undecanoyl-ACPmalonyl-[acyl-carrier-protein] C-acyltransferase (decarboxylating)
   10-methyl-undecanoyl-ACP + H+ + Malonyl-[acyl-carrier protein] => 12-methyl-3-oxo-tridecanoyl-ACP + acyl carrier protein + CO2  (cytosol)
   Genes: 386585.9.peg.1569 and 386585.9.peg.1573

18. 12-methyl-3-oxo-tridecanoyl-ACPNADP+ oxidoreductase
   12-methyl-3-oxo-tridecanoyl-ACP + H+ + NADPH <=> 12-methyl-3-hydroxy-tridecanoyl-ACP + NADP+  (cytosol)
   Genes: 386585.9.peg.1571 or 386585.9.peg.3149

19. 12-methyl-3-hydroxy-tridecanoyl-ACP hydro-lyase
   12-methyl-3-hydroxy-tridecanoyl-ACP => 12-methyl-trans-tridec-2-enoyl-ACP + H2O  (cytosol)
   Genes: 386585.9.peg.285

20. 12-methyl-trans-tridec-2-enoyl-ACPNAD+ oxidoreductase (A-specific)
   12-methyl-trans-tridec-2-enoyl-ACP + H+ + NADH => 12-methyl-tridecanoyl-ACP + NAD+  (cytosol)
   Genes: 386585.9.peg.1962

21. 12-methyl-tridecanoyl-ACPmalonyl-[acyl-carrier-protein] C-acyltransferase (decarboxylating)
   12-methyl-tridecanoyl-ACP + H+ + Malonyl-[acyl-carrier protein] => 14-methyl-3-oxo-pentadecanoyl-ACP + acyl carrier protein + CO2  (cytosol)
   Genes: 386585.9.peg.1569 and 386585.9.peg.1573

22. 14-methyl-3-oxo-pentadecanoyl-ACPNADP+ oxidoreductase
   14-methyl-3-oxo-pentadecanoyl-ACP + H+ + NADPH <=> 14-methyl-3-hydroxy-pentadecanoyl-ACP + NADP+  (cytosol)
   Genes: 386585.9.peg.1571 or 386585.9.peg.3149

23. 14-methyl-3-hydroxy-pentadecanoyl-ACP hydro-lyase
   14-methyl-3-hydroxy-pentadecanoyl-ACP => 14-methyl-trans-pentadec-2-enoyl-ACP + H2O  (cytosol)
   Genes: 386585.9.peg.285

24. 14-methyl-trans-pentadec-2-enoyl-ACPNAD+ oxidoreductase (A-specific)
   14-methyl-trans-pentadec-2-enoyl-ACP + H+ + NADH => 14-methyl-pentadecanoyl-ACP + NAD+  (cytosol)
   Genes: 386585.9.peg.1962

25. acyl-[acyl-carrier-protein] synthetase  (n-C12:0), EC 6.2.1.
   acyl carrier protein + ATP + laurate => AMP + Dodecanoyl-ACP (n-C12:0ACP) + Diphosphate  (cytosol)

26. 3-oxoacyl-[acyl-carrier-protein] synthase (n-C14:0), EC 2.3.1.86
   Dodecanoyl-ACP (n-C12:0ACP) + H+ + Malonyl-[acyl-carrier protein] => 3-Oxotetradecanoyl-[acyl-carrier protein] + acyl carrier protein + CO2  (cytosol)
   Genes: (386585.9.peg.1569 and 386585.9.peg.1573) or 386585.9.peg.3348

27. 3-oxoacyl-[acyl-carrier-protein] reductase (n-C14:0), EC 1.1.1.100, 2.3.1.-, 2.3.1.85
   3-Oxotetradecanoyl-[acyl-carrier protein] + H+ + NADPH <=> (R)-3-Hydroxytetradecanoyl-[acyl-carrier protein] + NADP+  (cytosol)
   Genes: 386585.9.peg.1571 or 386585.9.peg.3149

28. 3-hydroxyacyl-[acyl-carrier-protein] dehydratase (n-C14:0), EC 2.3.1.-, 2.3.1.85, 2.3.1.86
   (R)-3-Hydroxytetradecanoyl-[acyl-carrier protein] => H2O + trans-Tetradec-2-enoyl-[acyl-carrier protein]  (cytosol)
   Genes: 386585.9.peg.1162 or 386585.9.peg.285

29. enoyl-[acyl-carrier-protein] reductase (NADH) (n-C14:0), EC 2.3.1.-
   H+ + NADH + trans-Tetradec-2-enoyl-[acyl-carrier protein] => Myristoyl-ACP (n-C14:0ACP) + NAD+  (cytosol)
   Genes: 386585.9.peg.1962

30. 3-oxoacyl-[acyl-carrier-protein] synthase (n-C16:0), EC 2.3.1.86
   H+ + Malonyl-[acyl-carrier protein] + Myristoyl-ACP (n-C14:0ACP) => 3-Oxohexadecanoyl-[acyl-carrier protein] + acyl carrier protein + CO2  (cytosol)
   Genes: (386585.9.peg.1569 and 386585.9.peg.1573) or 386585.9.peg.3348

31. 3-oxoacyl-[acyl-carrier-protein] reductase (n-C16:0), EC 1.1.1.100, 2.3.1.-, 2.3.1.85
   3-Oxohexadecanoyl-[acyl-carrier protein] + H+ + NADPH <=> R-3-hydroxypalmitoyl-[acyl-carrier protein] + NADP+  (cytosol)
   Genes: 386585.9.peg.1571 or 386585.9.peg.3149

32. 3-hydroxyacyl-[acyl-carrier-protein] dehydratase (n-C16:0), EC 2.3.1.-, 2.3.1.85, 2.3.1.86
   R-3-hydroxypalmitoyl-[acyl-carrier protein] => H2O + trans-Hexadec-2-enoyl-[acyl-carrier protein]  (cytosol)
   Genes: 386585.9.peg.1162 or 386585.9.peg.285

33. enoyl-[acyl-carrier-protein] reductase (NADH) (n-C16:0), EC 1.3.1.9
   H+ + NADH + trans-Hexadec-2-enoyl-[acyl-carrier protein] => NAD+ + Palmitoyl-ACP (n-C16:0ACP)  (cytosol)
   Genes: 386585.9.peg.1962

34. 3-oxoacyl-[acyl-carrier-protein] synthase (n-C18:0), EC 2.3.1.41
   H+ + Malonyl-[acyl-carrier protein] + Palmitoyl-ACP (n-C16:0ACP) => 3-Oxooctadecanoyl-[acyl-carrier protein] + acyl carrier protein + CO2  (cytosol)
   Genes: 386585.9.peg.1569 and 386585.9.peg.1573

35. 3-oxoacyl-[acyl-carrier-protein] reductase (n-C18:0), EC 1.1.1.100
   3-Oxooctadecanoyl-[acyl-carrier protein] + H+ + NADPH <=> (R)-3-Hydroxyoctadecanoyl-[acyl-carrier protein] + NADP+  (cytosol)
   Genes: 386585.9.peg.1571 or 386585.9.peg.3149

36. 3-hydroxyacyl-[acyl-carrier-protein] dehydratase (n-C18:0), EC 2.3.1.-, 4.2.1.-, 4.2.1.61
   (R)-3-Hydroxyoctadecanoyl-[acyl-carrier protein] => H2O + trans-octadec-2-enoyl-[acyl-carrier protein]  (cytosol)
   Genes: 386585.9.peg.285

37. enoyl-[acyl-carrier-protein] reductase (NADH) (n-C18:0), EC 1.3.1.9
   H+ + NADH + trans-octadec-2-enoyl-[acyl-carrier protein] => NAD+ + Octadecanoyl-ACP (n-C18:0ACP)  (cytosol)
   Genes: 386585.9.peg.1962

38. 3-hydroxy-palmetoyl-ACP synthesis
   2 H+ + Malonyl-[acyl-carrier protein] + Myristoyl-ACP (n-C14:0ACP) + NADPH => R-3-hydroxypalmitoyl-[acyl-carrier protein] + acyl carrier protein + CO2 + NADP+  (cytosol)

39. 3-methylbutanoyl-ACPmalonyl-[acyl-carrier-protein] C-acyltransferase (decarboxylating)
   3-methylbutanoyl-ACP,isovaleryl-ACP + H+ + Malonyl-[acyl-carrier protein] => 5-methyl-3-oxo-hexanoyl-ACP + acyl carrier protein + CO2  (cytosol)
   Genes: 386585.9.peg.1569 and 386585.9.peg.1573

40. 5-methyl-3-oxo-hexanoyl-ACPNADP+ oxidoreductase
   5-methyl-3-oxo-hexanoyl-ACP + H+ + NADPH <=> 5-methyl-3-hydroxy-hexanoyl-ACP + NADP+  (cytosol)
   Genes: 386585.9.peg.1571 or 386585.9.peg.3149

41. 5-methyl-3-hydroxy-hexanoyl-ACP hydro-lyase
   5-methyl-3-hydroxy-hexanoyl-ACP => 5-methyl-trans-hex-2-enoyl-ACP + H2O  (cytosol)
   Genes: 386585.9.peg.285

42. 5-methyl-trans-hex-2-enoyl-ACPNAD+ oxidoreductase (A-specific)
   5-methyl-trans-hex-2-enoyl-ACP + H+ + NADH => 5-methyl-hexanoyl-ACP + NAD+  (cytosol)
   Genes: 386585.9.peg.1962

43. 5-methyl-hexanoyl-ACPmalonyl-[acyl-carrier-protein] C-acyltransferase (decarboxylating)
   5-methyl-hexanoyl-ACP + H+ + Malonyl-[acyl-carrier protein] => 7-methyl-3-oxo-octanoyl-ACP + acyl carrier protein + CO2  (cytosol)
   Genes: 386585.9.peg.1569 and 386585.9.peg.1573

44. 7-methyl-3-oxo-octanoyl-ACPNADP+ oxidoreductase
   7-methyl-3-oxo-octanoyl-ACP + H+ + NADPH <=> 7-methyl-3-hydroxy-octanoyl-ACP + NADP+  (cytosol)
   Genes: 386585.9.peg.1571 or 386585.9.peg.3149

45. 7-methyl-3-hydroxy-octanoyl-ACP hydro-lyase
   7-methyl-3-hydroxy-octanoyl-ACP => 7-methyl-trans-oct-2-enoyl-ACP + H2O  (cytosol)
   Genes: 386585.9.peg.285

46. 7-methyl-trans-oct-2-enoyl-ACPNAD+ oxidoreductase (A-specific)
   7-methyl-trans-oct-2-enoyl-ACP + H+ + NADH => 7-methyl-octanoyl-ACP + NAD+  (cytosol)
   Genes: 386585.9.peg.1962

47. 7-methyl-octanoyl-ACPmalonyl-[acyl-carrier-protein] C-acyltransferase (decarboxylating)
   7-methyl-octanoyl-ACP + H+ + Malonyl-[acyl-carrier protein] => 9-methyl-3-oxo-decanoyl-ACP + acyl carrier protein + CO2  (cytosol)
   Genes: 386585.9.peg.1569 and 386585.9.peg.1573

48. 9-methyl-3-oxo-decanoyl-ACPNADP+ oxidoreductase
   9-methyl-3-oxo-decanoyl-ACP + H+ + NADPH <=> 9-methyl-3-hydroxy-decanoyl-ACP + NADP+  (cytosol)
   Genes: 386585.9.peg.1571 or 386585.9.peg.3149

49. 9-methyl-3-hydroxy-decanoyl-ACP hydro-lyase
   9-methyl-3-hydroxy-decanoyl-ACP => 9-methyl-trans-dec-2-enoyl-ACP + H2O  (cytosol)
   Genes: 386585.9.peg.285

50. 9-methyl-trans-dec-2-enoyl-ACPNAD+ oxidoreductase (A-specific)
   9-methyl-trans-dec-2-enoyl-ACP + H+ + NADH => 9-methyl-decanoyl-ACP + NAD+  (cytosol)
   Genes: 386585.9.peg.1962

51. 9-methyl-decanoyl-ACPmalonyl-[acyl-carrier-protein] C-acyltransferase (decarboxylating)
   9-methyl-decanoyl-ACP + H+ + Malonyl-[acyl-carrier protein] => 11-methyl-3-oxo-dodecanoyl-ACP + acyl carrier protein + CO2  (cytosol)
   Genes: 386585.9.peg.1569 and 386585.9.peg.1573

52. 11-methyl-3-oxo-dodecanoyl-ACPNADP+ oxidoreductase
   11-methyl-3-oxo-dodecanoyl-ACP + H+ + NADPH <=> 11-methyl-3-hydroxy-dodecanoyl-ACP + NADP+  (cytosol)
   Genes: 386585.9.peg.1571 or 386585.9.peg.3149

53. 11-methyl-3-hydroxy-dodecanoyl-ACP hydro-lyase
   11-methyl-3-hydroxy-dodecanoyl-ACP => 11-methyl-trans-dodec-2-enoyl-ACP + H2O  (cytosol)
   Genes: 386585.9.peg.285

54. 11-methyl-trans-dodec-2-enoyl-ACPNAD+ oxidoreductase (A-specific)
   11-methyl-trans-dodec-2-enoyl-ACP + H+ + NADH => 11-methyl-dodecanoyl-ACP + NAD+  (cytosol)
   Genes: 386585.9.peg.1962

55. 11-methyl-dodecanoyl-ACPmalonyl-[acyl-carrier-protein] C-acyltransferase (decarboxylating)
   11-methyl-dodecanoyl-ACP + H+ + Malonyl-[acyl-carrier protein] => 13-methyl-3-oxo-tetra-decanoyl-ACP + acyl carrier protein + CO2  (cytosol)
   Genes: 386585.9.peg.1569 and 386585.9.peg.1573

56. 13-methyl-3-oxo-tetra-decanoyl-ACPNADP+ oxidoreductase
   13-methyl-3-oxo-tetra-decanoyl-ACP + H+ + NADPH <=> 13-methyl-3-hydroxy-tetra-decanoyl-ACP + NADP+  (cytosol)
   Genes: 386585.9.peg.1571 or 386585.9.peg.3149

57. 13-methyl-3-hydroxy-tetra-decanoyl-ACP hydro-lyase
   13-methyl-3-hydroxy-tetra-decanoyl-ACP => 13-methyl-trans-tetra-dec-2-enoyl-ACP + H2O  (cytosol)
   Genes: 386585.9.peg.285

58. 13-methyl-trans-tetra-dec-2-enoyl-ACPNAD+ oxidoreductase (A-specific)
   13-methyl-trans-tetra-dec-2-enoyl-ACP + H+ + NADH => 13-methyl-tetra-decanoyl-ACP + NAD+  (cytosol)
   Genes: 386585.9.peg.1962

59. 13-methyl-tetra-decanoyl-ACPmalonyl-[acyl-carrier-protein] C-acyltransferase (decarboxylating)
   13-methyl-tetra-decanoyl-ACP + H+ + Malonyl-[acyl-carrier protein] => 15-methyl-3-oxo-hexa-decanoyl-ACP + acyl carrier protein + CO2  (cytosol)
   Genes: 386585.9.peg.1569 and 386585.9.peg.1573

60. 15-methyl-3-oxo-hexa-decanoyl-ACPNADP+ oxidoreductase
   15-methyl-3-oxo-hexa-decanoyl-ACP + H+ + NADPH <=> 15-methyl-3-hydroxy-hexa-decanoyl-ACP + NADP+  (cytosol)
   Genes: 386585.9.peg.1571 or 386585.9.peg.3149

61. 15-methyl-3-hydroxy-hexa-decanoyl-ACP hydro-lyase
   15-methyl-3-hydroxy-hexa-decanoyl-ACP => 15-methyl-trans-hexa-dec-2-enoyl-ACP + H2O  (cytosol)
   Genes: 386585.9.peg.285

62. 15-methyl-trans-hexa-dec-2-enoyl-ACPNAD+ oxidoreductase (A-specific)
   15-methyl-trans-hexa-dec-2-enoyl-ACP + H+ + NADH => 15-methyl-hexa-decanoyl-ACP + NAD+  (cytosol)
   Genes: 386585.9.peg.1962

63. 4-methyl-3-oxo-hexanoyl-ACPmalonyl-[acyl-carrier-protein] C-acyltransferase (decarboxylating)
   2-methylbutanoyl-ACP,2-methylbutyryl-ACP + H+ + Malonyl-[acyl-carrier protein] => 4-methyl-3-oxo-hexanoyl-ACP + acyl carrier protein + CO2  (cytosol)
   Genes: 386585.9.peg.1569 and 386585.9.peg.1573

64. 4-methyl-3-oxo-hexanoyl-ACPNADP+ oxidoreductase
   4-methyl-3-oxo-hexanoyl-ACP + H+ + NADPH <=> 4-methyl-3-hydroxy-hexanoyl-ACP + NADP+  (cytosol)
   Genes: 386585.9.peg.1571 or 386585.9.peg.3149

65. 4-methyl-3-hydroxy-hexanoyl-ACP hydro-lyase
   4-methyl-3-hydroxy-hexanoyl-ACP => 4-methyl-trans-hex-2-enoyl-ACP + H2O  (cytosol)
   Genes: 386585.9.peg.285

66. 4-methyl-trans-hex-2-enoyl-ACPNAD+ oxidoreductase (A-specific)
   4-methyl-trans-hex-2-enoyl-ACP + H+ + NADH => 4-methyl-hexanoyl-ACP + NAD+  (cytosol)
   Genes: 386585.9.peg.1962

67. 4-methyl-hexanoyl-ACPmalonyl-[acyl-carrier-protein] C-acyltransferase (decarboxylating)
   4-methyl-hexanoyl-ACP + H+ + Malonyl-[acyl-carrier protein] => 6-methyl-3-oxo-octanoyl-ACP + acyl carrier protein + CO2  (cytosol)
   Genes: 386585.9.peg.1569 and 386585.9.peg.1573

68. 6-methyl-3-oxo-octanoyl-ACPNADP+ oxidoreductase
   6-methyl-3-oxo-octanoyl-ACP + H+ + NADPH <=> 6-methyl-3-hydroxy-octanoyl-ACP + NADP+  (cytosol)
   Genes: 386585.9.peg.1571 or 386585.9.peg.3149

69. 6-methyl-3-hydroxy-octanoyl-ACP hydro-lyase
   6-methyl-3-hydroxy-octanoyl-ACP => 6-methyl-trans-oct-2-enoyl-ACP + H2O  (cytosol)
   Genes: 386585.9.peg.285

70. 6-methyl-trans-oct-2-enoyl-ACPNAD+ oxidoreductase (A-specific)
   6-methyl-trans-oct-2-enoyl-ACP + H+ + NADH => 6-methyl-octanoyl-ACP + NAD+  (cytosol)
   Genes: 386585.9.peg.1962

71. 6-methyl-octanoyl-ACPmalonyl-[acyl-carrier-protein] C-acyltransferase (decarboxylating)
   6-methyl-octanoyl-ACP + H+ + Malonyl-[acyl-carrier protein] => 8-methyl-3-oxo-decanoyl-ACP + acyl carrier protein + CO2  (cytosol)
   Genes: 386585.9.peg.1569 and 386585.9.peg.1573

72. 8-methyl-3-oxo-decanoyl-ACPNADP+ oxidoreductase
   8-methyl-3-oxo-decanoyl-ACP + H+ + NADPH <=> 8-methyl-3-hydroxy-decanoyl-ACP + NADP+  (cytosol)
   Genes: 386585.9.peg.1571 or 386585.9.peg.3149

73. 8-methyl-3-hydroxy-decanoyl-ACP hydro-lyase
   8-methyl-3-hydroxy-decanoyl-ACP => 8-methyl-trans-dec-2-enoyl-ACP + H2O  (cytosol)
   Genes: 386585.9.peg.285

74. 8-methyl-trans-dec-2-enoyl-ACPNAD+ oxidoreductase (A-specific)
   8-methyl-trans-dec-2-enoyl-ACP + H+ + NADH => 8-methyl-decanoyl-ACP + NAD+  (cytosol)
   Genes: 386585.9.peg.1962

75. 8-methyl-decanoyl-ACPmalonyl-[acyl-carrier-protein] C-acyltransferase (decarboxylating)
   8-methyl-decanoyl-ACP + H+ + Malonyl-[acyl-carrier protein] => 10-methyl-3-oxo-dodecanoyl-ACP + acyl carrier protein + CO2  (cytosol)
   Genes: 386585.9.peg.1569 and 386585.9.peg.1573

76. 10-methyl-3-oxo-dodecanoyl-ACPNADP+ oxidoreductase
   10-methyl-3-oxo-dodecanoyl-ACP + H+ + NADPH <=> 10-methyl-3-hydroxy-dodecanoyl-ACP + NADP+  (cytosol)
   Genes: 386585.9.peg.1571 or 386585.9.peg.3149

77. 10-methyl-3-hydroxy-dodecanoyl-ACP hydro-lyase
   10-methyl-3-hydroxy-dodecanoyl-ACP => 10-methyl-trans-dodec-2-enoyl-ACP + H2O  (cytosol)
   Genes: 386585.9.peg.285

78. 10-methyl-trans-dodec-2-enoyl-ACPNAD+ oxidoreductase (A-specific)
   10-methyl-trans-dodec-2-enoyl-ACP + H+ + NADH => 10-methyl-dodecanoyl-ACP + NAD+  (cytosol)
   Genes: 386585.9.peg.1962

79. 10-methyl-dodecanoyl-ACPmalonyl-[acyl-carrier-protein] C-acyltransferase (decarboxylating)
   10-methyl-dodecanoyl-ACP + H+ + Malonyl-[acyl-carrier protein] => 12-methyl-3-oxo-tetra-decanoyl-ACP + acyl carrier protein + CO2  (cytosol)
   Genes: 386585.9.peg.1569 and 386585.9.peg.1573

80. 12-methyl-3-oxo-tetra-decanoyl-ACPNADP+ oxidoreductase
   12-methyl-3-oxo-tetra-decanoyl-ACP + H+ + NADPH <=> 12-methyl-3-hydroxy-tetra-decanoyl-ACP + NADP+  (cytosol)
   Genes: 386585.9.peg.1571 or 386585.9.peg.3149

81. 12-methyl-3-hydroxy-tetra-decanoyl-ACP hydro-lyase
   12-methyl-3-hydroxy-tetra-decanoyl-ACP => 12-methyl-trans-tetra-dec-2-enoyl-ACP + H2O  (cytosol)
   Genes: 386585.9.peg.285

82. 12-methyl-trans-tetra-dec-2-enoyl-ACPNAD+ oxidoreductase (A-specific)
   12-methyl-trans-tetra-dec-2-enoyl-ACP + H+ + NADH => 12-methyl-tetra-decanoyl-ACP + NAD+  (cytosol)
   Genes: 386585.9.peg.1962

83. 12-methyl-tetra-decanoyl-ACPmalonyl-[acyl-carrier-protein] C-acyltransferase (decarboxylating)
   12-methyl-tetra-decanoyl-ACP + H+ + Malonyl-[acyl-carrier protein] => 14-methyl-3-oxo-hexa-decanoyl-ACP + acyl carrier protein + CO2  (cytosol)
   Genes: 386585.9.peg.1569 and 386585.9.peg.1573

84. 14-methyl-3-oxo-hexa-decanoyl-ACPNADP+ oxidoreductase
   14-methyl-3-oxo-hexa-decanoyl-ACP + H+ + NADPH <=> 14-methyl-3-hydroxy-hexa-decanoyl-ACP + NADP+  (cytosol)
   Genes: 386585.9.peg.1571 or 386585.9.peg.3149

85. 14-methyl-3-hydroxy-hexa-decanoyl-ACP hydro-lyase
   14-methyl-3-hydroxy-hexa-decanoyl-ACP => 14-methyl-trans-hexa-dec-2-enoyl-ACP + H2O  (cytosol)
   Genes: 386585.9.peg.285

86. 14-methyl-trans-hexa-dec-2-enoyl-ACPNAD+ oxidoreductase (A-specific)
   14-methyl-trans-hexa-dec-2-enoyl-ACP + H+ + NADH => 14-methyl-hexa-decanoyl-ACP + NAD+  (cytosol)
   Genes: 386585.9.peg.1962

87. 3-hydroxyacyl-CoA dehydratase (3-hydroxyisobutyryl-CoA), EC 4.2.1.17
   2-Methylprop-2-enoyl-CoA + H2O => (S)-3-Hydroxyisobutyryl-CoA  (cytosol)
   Genes: 386585.9.peg.3366 or 386585.9.peg.4983

88. 2-Methylprop-2-enoyl-CoA (2-Methylbut-2-enoyl-CoA)
   2-methylcrotonoyl-CoA(4-) + H2O <=> (2S,3S)-3-hydroxy-2-methylbutanoyl-CoA(4-)  (cytosol)
   Genes: 386585.9.peg.3366 or 386585.9.peg.4983

89. 3-hydroxyacyl-CoA dehydrogenase (2-Methylacetoacetyl-CoA), EC 1.1.1.178, 1.1.1.35
   (2S,3S)-3-hydroxy-2-methylbutanoyl-CoA(4-) + NAD+ <=> 2-methylacetoacetyl-CoA(4-) + H+ + NADH  (cytosol)
   Genes: 386585.9.peg.3366 or 386585.9.peg.4983

90. fatty-acid--CoA ligase (tetradecanoate)
   ATP + CoA + tetradecanoate (n-C14:0) <=> AMP + Diphosphate + Tetradecanoyl-CoA (n-C14:0CoA)  (cytosol)
   Genes: 386585.9.peg.2522 or 386585.9.peg.2634

91. fatty-acid--CoA ligase (hexadecanoate), EC 6.2.1.3
   ATP + CoA + Hexadecanoate (n-C16:0) <=> AMP + Palmitoyl-CoA (n-C16:0CoA) + Diphosphate  (cytosol)
   Genes: 386585.9.peg.2522 or 386585.9.peg.2634

92. Fatty-Acid- Coenzyme A Ligase (Hexadecenoate)
   ATP + CoA + Hexadecenoate (n-C16:1) <=> AMP + Hexadecenoyl-CoA (n-C16:1CoA) + Diphosphate  (cytosol)
   Genes: 386585.9.peg.2522 or 386585.9.peg.2634

93. fatty-acid--CoA ligase (octadecanoate), EC 6.2.1.3
   ATP + CoA + octadecanoate (n-C18:0) <=> AMP + Diphosphate + Stearoyl-CoA (n-C18:0CoA)  (cytosol)
   Genes: 386585.9.peg.2522 or 386585.9.peg.2634

94. fatty-acid--CoA ligase (octadecenoate)
   ATP + CoA + octadecenoate (n-C18:1) <=> AMP + Octadecenoyl-CoA (n-C18:1CoA) + Diphosphate  (cytosol)
   Genes: 386585.9.peg.2522 or 386585.9.peg.2634

95. fatty-acid--CoA ligase (ANTEISO15)
   ATP + CoA + Fatty acid (Anteiso-C15:0) <=> fa4coa,Anteiso-C15:0 CoA Anteisopentadecanoyl-CoA + AMP + Diphosphate  (cytosol)
   Genes: 386585.9.peg.2522 or 386585.9.peg.2634

96. fatty-acid--CoA ligase (ANTEISO17)
   ATP + CoA + Fatty acid (Anteiso-C17:0) <=> fa12coa,Anteiso-C17:0 CoA Anteisoheptadecanoyl-CoA + AMP + Diphosphate  (cytosol)
   Genes: 386585.9.peg.2522 or 386585.9.peg.2634

97. fatty-acid--CoA ligase (ISO14)
   ATP + CoA + Fatty acid (Iso-C14:0) <=> AMP + fa1coa,Iso-C14:0 CoA Isotetradecanoyl-CoA + Diphosphate  (cytosol)
   Genes: 386585.9.peg.2522 or 386585.9.peg.2634

98. fatty-acid--CoA ligase (ISO15)
   ATP + CoA + Fatty acid (Iso-C15:0) <=> AMP + fa3coa,Iso-C15:0 CoA Isopentadecanoyl-CoA + Diphosphate  (cytosol)
   Genes: 386585.9.peg.2522 or 386585.9.peg.2634

99. fatty-acid--CoA ligase (ISO16)
   ATP + CoA + Fatty acid (iso-C16:0) <=> AMP + fa6coa,Iso-C16:0 CoA Isohexadecanoyl-CoA + Diphosphate  (cytosol)
   Genes: 386585.9.peg.2522 or 386585.9.peg.2634

100. fatty-acid--CoA ligase (ISO17)
   ATP + CoA + Fatty acid (Iso-C17:0) <=> AMP + fa11coa, Iso-C17:0 CoA Isoheptadecanoyl-CoA + Diphosphate  (cytosol)
   Genes: 386585.9.peg.2522 or 386585.9.peg.2634

101. 3-hydroxyacyl-CoA dehydrogenase (acetoacetyl-CoA), EC 1.1.1.35
   Acetoacetyl-CoA + H+ + NADH <=> (S)-3-hydroxybutanoyl-CoA(4-) + NAD+  (cytosol)
   Genes: 386585.9.peg.3366 or 386585.9.peg.4983

102. 3-hydroxyacyl-CoA dehydratase (3-hydroxybutanoyl-CoA), EC 4.2.1.150, 4.2.1.17, 4.2.1.55
   (S)-3-hydroxybutanoyl-CoA(4-) <=> crotonoyl-CoA(4-) + H2O  (cytosol)
   Genes: 386585.9.peg.3366 or 386585.9.peg.4983

103. 3-hydroxyacyl-CoA dehydrogenase (3-oxohexanoyl-CoA), EC 1.1.1.211, 1.1.1.35
   3-Oxohexanoyl-CoA + H+ + NADH <=> (S)-3-Hydroxyhexanoyl-CoA + NAD+  (cytosol)
   Genes: 386585.9.peg.3366 or 386585.9.peg.4983

104. 3-hydroxyacyl-CoA dehydratase (3-hydroxyhexanoyl-CoA), EC 4.2.1.17, 4.2.1.74
   (S)-3-Hydroxyhexanoyl-CoA <=> H2O + trans-Hex-2-enoyl-CoA  (cytosol)
   Genes: 386585.9.peg.3366 or 386585.9.peg.4983

105. 3-hydroxyacyl-CoA dehydrogenase (3-oxooctanoyl-CoA), EC 1.1.1.211, 1.1.1.35
   3-Oxooctanoyl-CoA + H+ + NADH <=> (S)-3-Hydroxyoctanoyl-CoA + NAD+  (cytosol)
   Genes: 386585.9.peg.3366 or 386585.9.peg.4983

106. 3-hydroxyacyl-CoA dehydratase (3-hydroxyoctanoyl-CoA), EC 4.2.1.17, 4.2.1.74
   (S)-3-Hydroxyoctanoyl-CoA <=> H2O + trans-Oct-2-enoyl-CoA  (cytosol)
   Genes: 386585.9.peg.3366 or 386585.9.peg.4983

107. acyl-CoA dehydrogenase (octanoyl-CoA), reversed
   H+ + NADH + trans-Oct-2-enoyl-CoA => NAD+ + Octanoyl-CoA (n-C8:0CoA)  (cytosol)
   Genes: 386585.9.peg.348

108. 3-hydroxyacyl-CoA dehydrogenase (3-oxodecanoyl-CoA), EC 1.1.1.211, 1.1.1.35
   3-Oxodecanoyl-CoA + H+ + NADH <=> (S)-3-Hydroxydecanoyl-CoA + NAD+  (cytosol)
   Genes: 386585.9.peg.3366 or 386585.9.peg.4983

109. 3-hydroxyacyl-CoA dehydratase (3-hydroxydecanoyl-CoA), EC 4.2.1.17, 4.2.1.74
   (S)-3-Hydroxydecanoyl-CoA <=> trans-Dec-2-enoyl-CoA + H2O  (cytosol)
   Genes: 386585.9.peg.3366 or 386585.9.peg.4983

110. acyl-CoA dehydrogenase (decanoyl-CoA), reversed
   trans-Dec-2-enoyl-CoA + H+ + NADH => Decanoyl-CoA (n-C10:0CoA) + NAD+  (cytosol)
   Genes: 386585.9.peg.348

111. 3-hydroxyacyl-CoA dehydrogenase (3-oxododecanoyl-CoA), EC 1.1.1.211, 1.1.1.35
   3-Oxododecanoyl-CoA + H+ + NADH <=> (S)-3-Hydroxydodecanoyl-CoA + NAD+  (cytosol)
   Genes: 386585.9.peg.3366 or 386585.9.peg.4983

112. 3-hydroxyacyl-CoA dehydratase (3-hydroxydodecanoyl-CoA), EC 4.2.1.17, 4.2.1.74
   (S)-3-Hydroxydodecanoyl-CoA <=> trans-Dodec-2-enoyl-CoA + H2O  (cytosol)
   Genes: 386585.9.peg.3366 or 386585.9.peg.4983

113. acyl-CoA dehydrogenase (dodecanoyl-CoA), reversed
   trans-Dodec-2-enoyl-CoA + H+ + NADH => Dodecanoyl-CoA (n-C12:0CoA) + NAD+  (cytosol)
   Genes: 386585.9.peg.348

114. 3-hydroxyacyl-CoA dehydrogenase (3-oxotetradecanoyl-CoA), EC 1.1.1.211, 1.1.1.35
   3-Oxotetradecanoyl-CoA + H+ + NADH <=> (S)-3-Hydroxytetradecanoyl-CoA + NAD+  (cytosol)
   Genes: 386585.9.peg.3366 or 386585.9.peg.4983

115. 3-hydroxyacyl-CoA dehydratase (3-hydroxytetradecanoyl-CoA), EC 4.2.1.17, 4.2.1.74
   (S)-3-Hydroxytetradecanoyl-CoA <=> H2O + trans-Tetradec-2-enoyl-CoA  (cytosol)
   Genes: 386585.9.peg.3366 or 386585.9.peg.4983

116. acyl-CoA dehydrogenase (tetradecanoyl-CoA), reversed
   H+ + NADH + trans-Tetradec-2-enoyl-CoA => NAD+ + Tetradecanoyl-CoA (n-C14:0CoA)  (cytosol)
   Genes: 386585.9.peg.348

117. 3-hydroxyacyl-CoA dehydrogenase (3-oxohexadecanoyl-CoA), EC 1.1.1.211, 1.1.1.35
   3-oxopalmitoyl-CoA(4-) + H+ + NADH <=> (S)-3-Hydroxyhexadecanoyl-CoA + NAD+  (cytosol)
   Genes: 386585.9.peg.3366 or 386585.9.peg.4983

118. 3-hydroxyacyl-CoA dehydratase (3-hydroxyhexadecanoyl-CoA), EC 4.2.1.17, 4.2.1.74
   (S)-3-Hydroxyhexadecanoyl-CoA <=> H2O + trans-Hexadec-2-enoyl-CoA  (cytosol)
   Genes: 386585.9.peg.3366 or 386585.9.peg.4983

119. acyl-CoA dehydrogenase (hexadecanoyl-CoA), irreversible
   H+ + trans-Hexadec-2-enoyl-CoA + NADH => NAD+ + Palmitoyl-CoA (n-C16:0CoA)  (cytosol)
   Genes: 386585.9.peg.348

120. 3-hydroxyadipyl-CoA dehydrogenase (NADH), EC 1.1.1.157, 1.1.1.35
   (3S)-3-Hydroxyadipyl-CoA + NAD+ => H+ + NADH + 3-Oxoadipyl-CoA  (cytosol)
   Genes: 386585.9.peg.3366 or 386585.9.peg.4983

121. beta-ketoacyl-ACP synthase, EC 2.3.1.-, 2.3.1.179, 2.3.1.180
   Acetyl-ACP + H+ + Malonyl-[acyl-carrier protein] => acyl carrier protein + Acetoacetyl-ACP + CO2  (cytosol)
   Genes: (386585.9.peg.1569 and 386585.9.peg.1573) or 386585.9.peg.3348

122. 3-oxoacyl-[acyl-carrier-protein] reductase (n-C4:0), EC 1.1.1.100
   Acetoacetyl-ACP + H+ + NADPH <=> (3R)-3-Hydroxyacyl-[acyl-carrier protein] + NADP+  (cytosol)
   Genes: 386585.9.peg.1571 or 386585.9.peg.3149

123. 3-hydroxyacyl-[acyl-carrier-protein] dehydratase (n-C4:0), EC 4.2.1.58
   (3R)-3-Hydroxyacyl-[acyl-carrier protein] => But-2-enoyl-[acyl-carrier protein] + H2O  (cytosol)
   Genes: 386585.9.peg.1162 or 386585.9.peg.285

124. enoyl-[acyl-carrier-protein] reductase (NADH) (n-C4:0), EC 2.3.1.-
   But-2-enoyl-[acyl-carrier protein] + H+ + NADH => Butyryl-ACP (n-C4:0ACP) + NAD+  (cytosol)
   Genes: 386585.9.peg.1962

125. 3-oxoacyl-[acyl-carrier-protein] synthase (n-C6:0), EC 2.3.1.86
   Butyryl-ACP (n-C4:0ACP) + H+ + Malonyl-[acyl-carrier protein] => 3-Oxohexanoyl-[acyl-carrier protein] + acyl carrier protein + CO2  (cytosol)
   Genes: (386585.9.peg.1569 and 386585.9.peg.1573) or 386585.9.peg.3348

126. 3-oxoacyl-[acyl-carrier-protein] reductase (n-C6:0), EC 1.1.1.100, 2.3.1.-, 2.3.1.85
   3-Oxohexanoyl-[acyl-carrier protein] + H+ + NADPH <=> (R)-3-Hydroxyhexanoyl-[acyl-carrier protein] + NADP+  (cytosol)
   Genes: 386585.9.peg.1571 or 386585.9.peg.3149

127. 3-hydroxyacyl-[acyl-carrier-protein] dehydratase (n-C6:0), EC 2.3.1.-, 2.3.1.85, 2.3.1.86
   (R)-3-Hydroxyhexanoyl-[acyl-carrier protein] => H2O + trans-Hex-2-enoyl-[acyl-carrier protein]  (cytosol)
   Genes: 386585.9.peg.1162 or 386585.9.peg.285

128. enoyl-[acyl-carrier-protein] reductase (NADH) (n-C6:0), EC 2.3.1.-
   H+ + NADH + trans-Hex-2-enoyl-[acyl-carrier protein] => Hexanoyl-ACP (n-C6:0ACP) + NAD+  (cytosol)
   Genes: 386585.9.peg.1962

129. 3-oxoacyl-[acyl-carrier-protein] synthase (n-C8:0), EC 2.3.1.86
   H+ + Hexanoyl-ACP (n-C6:0ACP) + Malonyl-[acyl-carrier protein] => 3-Oxooctanoyl-[acyl-carrier protein] + acyl carrier protein + CO2  (cytosol)
   Genes: (386585.9.peg.1569 and 386585.9.peg.1573) or 386585.9.peg.3348

130. 3-oxoacyl-[acyl-carrier-protein] reductase (n-C8:0), EC 1.1.1.100, 2.3.1.-, 2.3.1.85
   3-Oxooctanoyl-[acyl-carrier protein] + H+ + NADPH <=> (R)-3-Hydroxyoctanoyl-[acyl-carrier protein] + NADP+  (cytosol)
   Genes: 386585.9.peg.1571 or 386585.9.peg.3149

131. 3-hydroxyacyl-[acyl-carrier-protein] dehydratase (n-C8:0), EC 2.3.1.-, 2.3.1.85, 2.3.1.86
   (R)-3-Hydroxyoctanoyl-[acyl-carrier protein] => H2O + trans-Oct-2-enoyl-[acyl-carrier protein]  (cytosol)
   Genes: 386585.9.peg.1162 or 386585.9.peg.285

132. enoyl-[acyl-carrier-protein] reductase (NADH) (n-C8:0), EC 2.3.1.-
   H+ + NADH + trans-Oct-2-enoyl-[acyl-carrier protein] => NAD+ + Octanoyl-ACP (n-C8:0ACP)  (cytosol)
   Genes: 386585.9.peg.1962

133. 3-oxoacyl-[acyl-carrier-protein] synthase (n-C10:0), EC 2.3.1.86
   H+ + Malonyl-[acyl-carrier protein] + Octanoyl-ACP (n-C8:0ACP) => 3-Oxodecanoyl-[acyl-carrier protein] + acyl carrier protein + CO2  (cytosol)
   Genes: (386585.9.peg.1569 and 386585.9.peg.1573) or 386585.9.peg.3348

134. 3-oxoacyl-[acyl-carrier-protein] reductase (n-C10:0), EC 1.1.1.100, 2.3.1.-, 2.3.1.85
   3-Oxodecanoyl-[acyl-carrier protein] + H+ + NADPH <=> (R)-3-Hydroxydecanoyl-[acyl-carrier protein] + NADP+  (cytosol)
   Genes: 386585.9.peg.1571 or 386585.9.peg.3149

135. 3-hydroxyacyl-[acyl-carrier-protein] dehydratase (n-C10:0), EC 2.3.1.-, 2.3.1.85, 2.3.1.86
   (R)-3-Hydroxydecanoyl-[acyl-carrier protein] => H2O + trans-Dec-2-enoyl-[acyl-carrier protein]  (cytosol)
   Genes: 386585.9.peg.1162 or 386585.9.peg.285

136. enoyl-[acyl-carrier-protein] reductase (NADH) (n-C10:0), EC 2.3.1.-
   H+ + NADH + trans-Dec-2-enoyl-[acyl-carrier protein] => Decanoyl-ACP (n-C10:0ACP) + NAD+  (cytosol)
   Genes: 386585.9.peg.1962

137. 3-oxoacyl-[acyl-carrier-protein] synthase (n-C12:0), EC 2.3.1.86
   Decanoyl-ACP (n-C10:0ACP) + H+ + Malonyl-[acyl-carrier protein] => 3-Oxododecanoyl-[acyl-carrier protein] + acyl carrier protein + CO2  (cytosol)
   Genes: (386585.9.peg.1569 and 386585.9.peg.1573) or 386585.9.peg.3348

138. 3-oxoacyl-[acyl-carrier-protein] reductase (n-C12:0), EC 1.1.1.100, 2.3.1.-, 2.3.1.85
   3-Oxododecanoyl-[acyl-carrier protein] + H+ + NADPH <=> (R)-3-Hydroxydodecanoyl-[acyl-carrier protein] + NADP+  (cytosol)
   Genes: 386585.9.peg.1571 or 386585.9.peg.3149

139. 3-hydroxyacyl-[acyl-carrier-protein] dehydratase (n-C12:0), EC 2.3.1.-, 2.3.1.85, 2.3.1.86
   (R)-3-Hydroxydodecanoyl-[acyl-carrier protein] => H2O + trans-Dodec-2-enoyl-[acyl-carrier protein]  (cytosol)
   Genes: 386585.9.peg.1162 or 386585.9.peg.285

140. enoyl-[acyl-carrier-protein] reductase (NADH) (n-C12:0), EC 2.3.1.-
   H+ + NADH + trans-Dodec-2-enoyl-[acyl-carrier protein] => Dodecanoyl-ACP (n-C12:0ACP) + NAD+  (cytosol)
   Genes: 386585.9.peg.1962

Subsystem: Fatty acid synthesis